Base excision repair - Burkholderia pseudomallei 1026b
KEGG pathway bpz03410
Organism: Burkholderia pseudomallei 1026b (Prokaryotes > Bacteria > Betaproteobacteria > Burkholderia)
The steps and any description are KEGG's general ones. This genome's genes are matched to them by orthology.
Only part of this genome's gene assignments is listed here.
Class: Genetic Information Processing > Replication and repair

Genes:
- BP1026B_I1012: exodeoxyribonuclease III [K01142; EC 3.1.11.2]
- BP1026B_I3324: exodeoxyribonuclease III [K01142; EC 3.1.11.2]
- tag (BP1026B_I3554): DNA-3-methyladenine glycosylase I [K01246; EC 3.2.2.20]
- BP1026B_I0095: DNA-3-methyladenine glycosylase II [K01247; EC 3.2.2.21]
- BP1026B_I1147: base excision DNA repair protein [K01247; EC 3.2.2.21]
- ligA (BP1026B_I1232): DNA ligase, NAD-dependent [K01972; EC 6.5.1.2]
- polA (BP1026B_II1897): DNA polymerase I [K02335; EC 2.7.7.7]
- mutY (BP1026B_I2969): A/G-specific adenine glycosylase [K03575; EC 3.2.2.31]
- ung (BP1026B_I0245): uracil-DNA glycosylase [K03648; EC 3.2.2.27]
- BP1026B_I1051: single-stranded-DNA-specific exonuclease RecJ [K07462; EC 3.1.-.-]
- mutM (BP1026B_I2970): formamidopyrimidine-DNA glycosylase [K10563; EC 3.2.2.23, 4.2.99.18]
- nth (BP1026B_I2434): endonuclease III [K10773; EC 3.2.2.-, 4.2.99.18]
- BP1026B_I1213: phage SPO1 DNA polymerase domain-containing protein [K21929; EC 3.2.2.27]
- BP1026B_II2406: DNA glycosylase [K21929; EC 3.2.2.27]
